Porphyrin and chlorophyll metabolism in Bifidobacterium pullorum subsp. gallinarum
Subsystem of 78344.0 (lanl/friendlyNets), a genome-scale metabolic model of Bifidobacterium pullorum subsp. gallinarum. It holds 14 reactions and 1 gene.
The model file names no subsystems; reactions are grouped by the subsystem or pathway that their identifiers have in BiGG, VMH, KEGG or MetaCyc, so a group may be only a fragment of its pathway.

- tRNA-Glu + ATP + L-Glutamate → L-Glutamyl-tRNA-Glu + PPi + AMP + H+ in the cytosol. L-Glutamate:tRNA(Glu) ligase (AMP-forming) (EC 6.1.1.17, 6.1.1.24), encoded by WP_129238117.1 or WP_129238117.1.
- 2 5-Aminolevulinate → 2 H2O + H+ + Porphobilinogen in the cytosol. 5-aminolevulinate hydro-lyase (adding 5-aminolevulinate and cyclizing; porphobilinogen-forming) (EC 4.2.1.24), no gene assigned.
- 4 Porphobilinogen + H2O → Hydroxymethylbilane + 4 NH3 in the cytosol. porphobilinogen:(4-[2-carboxyethyl]-3-[carboxymethyl]pyrrol-2-yl)methyltransferase (hydrolysing) (EC 2.5.1.61, 4.3.1.8), no gene assigned.
- Hydroxymethylbilane → UroporphyrinogenIII + H2O in the cytosol. Hydroxymethylbilane hydro-lyase(cyclizing) (EC 4.2.1.75), no gene assigned.
- 2 S-Adenosyl-L-methionine + UroporphyrinogenIII → 2 S-Adenosyl-homocysteine + H+ + Precorrin 2 in the cytosol. S-Adenosyl-L-methionine:uroporphyrin-III C-methyltransferase (EC 2.1.1.107), no gene assigned.
- Precorrin 2 + NAD → Sirohydrochlorin + NADH + 2 H+ in the cytosol. S-Adenosyl-L-methionine:uroporphyrin-III C-methyltransferase (EC 1.3.1.76), no gene assigned.
- Sirohydrochlorin + Fe2+ → 2 H+ + Siroheme in the cytosol. S-Adenosyl-L-methionine:uroporphyrin-III C-methyltransferase (EC 4.99.1.4), no gene assigned.
- ATP + H+ + Cobinamide → Triphosphate + Adenosyl cobinamide in the cytosol. ATP:cobinamide Cobeta-adenosyltransferase (EC 2.5.1.17), no gene assigned.
- Adenosyl cobinamide + ATP → Adenosyl cobinamide phosphate + ADP + H+ in the cytosol. Adenosyl cobinamide kinase (EC 2.7.1.156), no gene assigned.
- GTP + Adenosyl cobinamide phosphate → Adenosylcobinamide-GDP + PPi + H+ in the cytosol. Adenosyl cobinamide phosphate guanyltransferase (EC 2.7.7.62), no gene assigned.
- alpha-Ribazole + Adenosylcobinamide-GDP → H+ + GMP + Calomide in the cytosol. Adenosylcobalamin 5'-phosphate synthase (EC 2.7.8.26), no gene assigned.
- Nicotinate ribonucleotide + Dimethylbenzimidazole → H+ + Niacin + alpha-Ribazole 5'-phosphate in the cytosol. Nicotinate-nucleotide:dimethylbenzimidazole phospho-D-ribosyltransferase (EC 2.4.2.21), no gene assigned.
- alpha-Ribazole 5'-phosphate + H2O → alpha-Ribazole + Phosphate in the cytosol. alpha-ribazole 5-phosphate phosphatase (EC 3.1.3.73), no gene assigned.
- NAD + 7(1)-Hydroxychlorophyll a → NADH + H+ + Chlorophyll b in the cytosol. 7(1)-hydroxychlorophyll-a:NAD+ oxidoreductase (EC 1.1.1.294), no gene assigned.